Organism: Rattus norvegicus
Category: Metabolic

Description:
A triglyceride (TG, triacylglycerol, TAG, or triacylglyceride) is an ester derived from glycerol and three fatty acids. Triglycerides are the main constituents of body fat in humans and other animals, as well as vegetable fat. They are also present in the blood to enable the bidirectional transference of adipose fat and blood glucose from the liver, and are a major component of human skin oils (Wikipedia). De novo biosynthesis of triglycerides is also known as the phosphatidic acid pathway, and it is mainly associated with the liver and adipose tissue. All membrane-localized enzymes are coloured dark green in the image. First, dihydroxyacetone phosphate (or glycerone phosphate) from glycolysis is used by the cytosolic enzyme glycerol-3-phosphate dehydrogenase [NAD(+)] to synthesize sn-glycerol 3-phosphate. Second, the mitochondrial outer membrane enzyme glycerol-3-phosphate acyltransferase esterifies an acyl-group to the sn-1 position of sn-glycerol 3-phosphate to form 1-acyl-sn-glycerol 3-phosphate (lysophosphatidic acid or LPA). The next three steps are localized to the endoplasmic reticulum membrane. The enzyme 1-acyl-sn-glycerol-3-phosphate acyltransferase converts LPA into phosphatidic acid (1,2-diacyl-sn-glycerol 3-phosphate) by esterifying an acyl-group to the sn-2 position of the glycerol backbone. Next, magnesium-dependent phosphatidate phosphatase catalyzes the conversion of phosphatidic acid into diacylglycerol. Last, the enzyme diacylglycerol O-acyltransferase synthesizes triacylglycerol from diacylglycerol and a fatty acyl-CoA.

Reactions:
1. NADH + Dihydroxyacetone phosphate + Hydrogen Ion => NAD + Glycerol 3-phosphate; enzyme: Glycerol-3-phosphate dehydrogenase [NAD(+)], cytoplasmic (Gpd1l)
2. Anteisopentacosanoyl-CoA + Glycerol 3-phosphate => Coenzyme A + LPA(a-25:0/0:0); enzyme: Glycerol-3-phosphate acyltransferase 2, mitochondrial (Gpat2)
3. Transport: LPA(a-25:0/0:0) [Mitochondrial Outer Membrane] => LPA(a-25:0/0:0) [Endoplasmic Reticulum Membrane]
4. LPA(a-25:0/0:0) + Anteisotridecanoyl-CoA => Coenzyme A + PA(a-25:0/a-13:0); enzyme: 1-acylglycerol-3-phosphate O-acyltransferase 1
5. PA(a-25:0/a-13:0) + Water => DG(a-25:0/a-13:0/0:0) + Phosphate; enzyme: Lipin 2
6. Isononadecanoyl-CoA + DG(a-25:0/a-13:0/0:0) => TG(a-25:0/a-13:0/i-19:0) + Coenzyme A; enzyme: Diacylglycerol O-acyltransferase (Dgat1)

Linked pathways:
Glycolysis via Dihydroxyacetone phosphate

Proteins:
Glycerol-3-phosphate dehydrogenase [NAD(+)] (Gpd1l, D3ZAP9); Glycerol-3-phosphate acyltransferase 2, mitochondrial (Gpat2, D3ZI76); 1-acylglycerol-3-phosphate O-acyltransferase 1; Lipin 2; Diacylglycerol O-acyltransferase 1 (Dgat1, Q9ERM3)

Metabolites:
Anteisopentacosanoyl-CoA; Anteisotridecanoyl-CoA; Coenzyme A; DG(a-25:0/a-13:0/0:0); Dihydroxyacetone phosphate; Glycerol 3-phosphate; Hydrogen Ion; Isononadecanoyl-CoA; LPA(a-25:0/0:0); NAD; NADH; PA(a-25:0/a-13:0); Phosphate; TG(a-25:0/a-13:0/i-19:0); Water

Pathway: De Novo Triacylglycerol Biosynthesis TG(a-25:0/a-13:0/i-19:0) (SMP0107103, PW108144)